One subsystem of 423212.4 (emmamglass/PATHGENN), a genome-scale metabolic model of Legionella pneumophila 2300/99 Alcoy: 21 reactions and 12 genes.
The model file names no subsystems; reactions are grouped by the subsystem or pathway that their identifiers have in BiGG, VMH, KEGG or MetaCyc, so a group may be only a fragment of its pathway.
Gene identifiers with a prefix, such as lpa:lpa_00889, appear to be sequence matches in KEGG and can belong to other species.

1. (3R)-3-Hydroxyacyl-CoA:NADP+ oxidoreductase, EC 1.1.1.330, 1.1.1.36
   (R)-3-Hydroxyacyl-CoA + NADP <=> 3-Oxoacyl-CoA + NADPH + H+  (cytosol)
   Genes: lpa:lpa_00889 or lpc:LPC_2098 or lpo:LPO_0632 or lph:LPV_1206

2. 3-ketoacyl-CoA thiolase, EC 2.3.1.16
   3-Oxododecanoyl-CoA + CoA <=> Acetyl-CoA + Decanoyl-CoA  (cytosol)
   Genes: lpn:lpg1353

3. Acetyl-Coa C-Acyltransferase, Putative / 3-Ketoacyl-Coa Thiolase, Putative, EC 2.3.1.16, 2.3.1.9
   Acetyl-CoA + Butyryl-CoA <=> 3-Oxohexanoyl-CoA + CoA  (cytosol)
   Genes: lpn:lpg1353 or lpc:LPC_1024 or lpn:lpg1825

4. 3-Hydroxyacyl-Coa Dehydrogenase (C6:0), EC 1.1.1.211, 1.1.1.35
   NADH + H+ + 3-Oxohexanoyl-CoA <=> NAD + (S)-Hydroxyhexanoyl-CoA  (cytosol)
   Genes: lpc:LPC_1023 or lpc:LPC_0768

5. Enoyl-Coa Hydratase (C6:0), EC 4.2.1.-, 4.2.1.17, 4.2.1.74
   (S)-Hydroxyhexanoyl-CoA <=> H2O + (2E)-Hexenoyl-CoA  (cytosol)
   Genes: lpm:LP6_0860 or lpc:LPC_1023 or dex:HWD60_13890

6. 3-ketoacyl-CoA thiolase, EC 2.3.1.155, 2.3.1.16
   3-Oxopalmitoyl-CoA + CoA <=> Acetyl-CoA + Myristoyl-CoA  (cytosol)
   Genes: lpn:lpg1353

7. Acetyl-Coa C-Acyltransferase, Putative / 3-Ketoacyl-Coa Thiolase, Putative, EC 2.3.1.16
   Acetyl-CoA + Hexanoyl-CoA <=> 3-Oxooctanoyl-CoA + CoA  (cytosol)
   Genes: lpn:lpg1353

8. 3-Hydroxyacyl-Coa Dehydrogenase (C8:0), EC 1.1.1.211, 1.1.1.35
   NADH + H+ + 3-Oxooctanoyl-CoA <=> NAD + (S)-Hydroxyoctanoyl-CoA  (cytosol)
   Genes: lpc:LPC_1023 or lpc:LPC_0768

9. Enoyl-Coa Hydratase (C8:0), EC 4.2.1.17, 4.2.1.74
   (S)-Hydroxyoctanoyl-CoA <=> H2O + (2E)-Octenoyl-CoA  (cytosol)
   Genes: lpm:LP6_0860 or lpc:LPC_1023 or dex:HWD60_13890

10. 3-ketoacyl-CoA thiolase, EC 2.3.1.16
   3-Oxotetradecanoyl-CoA + CoA <=> Acetyl-CoA + Lauroyl-CoA  (cytosol)
   Genes: lpn:lpg1353

11. 3-ketoacyl-CoA thiolase, EC 2.3.1.16
   3-Oxodecanoyl-CoA + CoA <=> Acetyl-CoA + Octanoyl-CoA  (cytosol)
   Genes: lpn:lpg1353

12. 3-Hydroxyacyl-Coa Dehydrogenase (C12:0), EC 1.1.1.211, 1.1.1.35
   NADH + H+ + 3-Oxododecanoyl-CoA <=> NAD + (S)-3-Hydroxydodecanoyl-CoA  (cytosol)
   Genes: lpc:LPC_1023 or lpc:LPC_0768

13. Enoyl-Coa Hydratase (C12:0), EC 4.2.1.17, 4.2.1.74
   (S)-3-Hydroxydodecanoyl-CoA <=> H2O + (2E)-Dodecenoyl-CoA  (cytosol)
   Genes: lpm:LP6_0860 or lpc:LPC_1023 or dex:HWD60_13890

14. 3-Hydroxyacyl-Coa Dehydrogenase (C14:0), EC 1.1.1.211, 1.1.1.35
   NADH + H+ + 3-Oxotetradecanoyl-CoA <=> NAD + (S)-3-Hydroxytetradecanoyl-CoA  (cytosol)
   Genes: lpc:LPC_1023 or lpc:LPC_0768

15. Enoyl-Coa Hydratase (C14:0), EC 4.2.1.17, 4.2.1.74
   (S)-3-Hydroxytetradecanoyl-CoA <=> H2O + (2E)-Tetradecenoyl-CoA  (cytosol)
   Genes: lpm:LP6_0860 or lpc:LPC_1023 or dex:HWD60_13890

16. 3-Hydroxyacyl-Coa Dehydrogenase (C16:0), EC 1.1.1.211, 1.1.1.35
   NADH + H+ + 3-Oxopalmitoyl-CoA <=> NAD + (S)-3-Hydroxyhexadecanoyl-CoA  (cytosol)
   Genes: lpc:LPC_1023 or lpc:LPC_0768

17. Enoyl-Coa Hydratase (C16:0), EC 4.2.1.17, 4.2.1.74
   (S)-3-Hydroxyhexadecanoyl-CoA <=> H2O + (2E)-Hexadecenoyl-CoA  (cytosol)
   Genes: lpm:LP6_0860 or lpc:LPC_1023 or dex:HWD60_13890

18. Palmitoyl-Coa Deacylase, EC 3.1.2.2, 3.1.2.22
   H2O + Palmitoyl-CoA => Palmitate + CoA + H+  (cytosol)
   Genes: mic:Mic7113_1996

19. 3-Hydroxyacyl-Coa Dehydrogenase (C10:0), EC 1.1.1.211, 1.1.1.35
   NADH + H+ + 3-Oxodecanoyl-CoA <=> NAD + (S)-Hydroxydecanoyl-CoA  (cytosol)
   Genes: lpc:LPC_0768

20. Enoyl-Coa Hydratase (C10:0), EC 4.2.1.17, 4.2.1.74
   (S)-Hydroxydecanoyl-CoA <=> H2O + (2E)-Decenoyl-CoA  (cytosol)
   Genes: lpm:LP6_0860 or lpc:LPC_1023 or dex:HWD60_13890

21. (3S)-3-Hydroxyacyl-CoA hydro-lyase, EC 4.2.1.-, 4.2.1.134, 4.2.1.17
   (S)-3-Hydroxyacyl-CoA <=> trans-2-Enoyl-CoA + H2O  (cytosol)
   Genes: dex:HWD60_13890

Subsystem: Fatty acid elongation